Xanthomonas_axonopodis_pv__manihotis_str__CIO151_SEED_model (davidoctaviobotero/Xpm_metabolic_model): Pyrimidine metabolism
Organism: Xanthomonas axonopodis
42 reactions and 46 genes.
The model file names no subsystems; reactions are grouped by the subsystem or pathway that their identifiers have in BiGG, VMH, KEGG or MetaCyc, so a group may be only a fragment of its pathway.

- ATP + CMP + H+ <-> ADP + CDP in the cytosol_0. ATP:CMP phosphotransferase (EC 2.7.4.14, 2.7.4.25), encoded by fig|1185660.4.peg.2405.
- CDP + trdrd -> H2O + dCDP + trdox in the cytosol_0. 2'-Deoxycytidine diphosphate:oxidized-thioredoxin 2'-oxidoreductase (EC 1.17.4.1), encoded by fig|1185660.4.peg.4241 or fig|1185660.4.peg.4242.
- ATP + dCDP <-> ADP + dCTP in the cytosol_0. ATP dCDP phosphotransferase (EC 2.7.4.6), encoded by fig|1185660.4.peg.2232.
- H2O + H+ + dCTP -> NH3 + dUTP in the cytosol_0. dCTP aminohydrolase (EC 3.5.4.13), encoded by fig|1185660.4.peg.2648.
- ATP + dUDP <-> ADP + dUTP in the cytosol_0. ATP dUDP phosphotransferase (EC 2.7.4.6), encoded by fig|1185660.4.peg.2232.
- H2O + dUTP -> PPi + 2 H+ + dUMP in the cytosol_0. dUTP nucleotidohydrolase (EC 3.6.1.19, 3.6.1.23), encoded by fig|1185660.4.peg.3789 or fig|1185660.4.peg.181.
- ATP + Deoxyuridine <-> ADP + H+ + dUMP in the cytosol_0. ATP:deoxyuridine 5'-phosphotransferase (EC 2.7.1.21), encoded by fig|1185660.4.peg.4131.
- ATP + H+ + dUMP <-> ADP + dUDP in the cytosol_0. ATP dUMP phosphotransferase (EC 2.7.4.4, 2.7.4.9), encoded by fig|1185660.4.peg.3224.
- H2O + dUMP -> Phosphate + Deoxyuridine in the cytosol_0. 2 Deoxyuridine 5 monophosphate phosphohydrolase (EC 3.1.3.5), encoded by fig|1185660.4.peg.1452 or fig|1185660.4.peg.1767.
- 5-10-Methylenetetrahydrofolate + dUMP -> dTMP + Dihydrofolate in the cytosol_0. 5,10-Methylenetetrahydrofolate:dUMP C-methyltransferase (EC 2.1.1.45), encoded by fig|1185660.4.peg.890.
- H2O + dTMP -> Phosphate + Thymidine in the cytosol_0. Thymidylate 5'-phosphohydrolase (EC 3.1.3.35, 3.1.3.5), encoded by fig|1185660.4.peg.1452.
- Phosphate + Thymidine <-> Thymine + deoxyribose-1-phosphate in the cytosol_0. thymidine phosphate deoxy alpha D ribosyltransferase (EC 2.4.2.2, 2.4.2.4), encoded by fig|1185660.4.peg.3230 or fig|1185660.4.peg.945.
- ATP + Thymidine <-> ADP + H+ + dTMP in the cytosol_0. ATP:thymidine 5'-phosphotransferase (EC 2.7.1.21), encoded by fig|1185660.4.peg.4131.
- ATP + H+ + dTMP <-> ADP + dTDP in the cytosol_0. ATP:dTMP phosphotransferase (EC 2.7.4.12, 2.7.4.13, 2.7.4.9), encoded by fig|1185660.4.peg.3888.
- ATP + dTDP <-> ADP + TTP in the cytosol_0. ATP dTDP phosphotransferase (EC 2.7.4.6), encoded by fig|1185660.4.peg.2232.
- ATP + H+ + dCMP <-> ADP + dCDP in the cytosol_0. ATP dCMP phosphotransferase (EC 2.7.4.14, 2.7.4.25), encoded by fig|1185660.4.peg.2405.
- NADPH + H+ + trdox <-> NADP + trdrd in the cytosol_0. NADPH oxidized thioredoxin oxidoreductase (EC 1.6.4.5, 1.8.1.9), encoded by fig|1185660.4.peg.596 or fig|1185660.4.peg.1207 or fig|1185660.4.peg.1206 or fig|1185660.4.peg.2243.
- UDP + trdrd -> H2O + dUDP + trdox in the cytosol_0. 2 Deoxyuridine 5 diphosphate oxidized thioredoxin 2 oxidoreductase (EC 1.17.4.1), encoded by fig|1185660.4.peg.4241 or fig|1185660.4.peg.4242.
- ATP + CDP <-> ADP + CTP in the cytosol_0. ATP CDP phosphotransferase (EC 2.7.4.6), encoded by fig|1185660.4.peg.2232.
- ATP + NH3 + UTP <-> ADP + Phosphate + CTP + 2 H+ in the cytosol_0. UTP:ammonia ligase(ADP-forming) (EC 6.3.4.2), encoded by fig|1185660.4.peg.1757 or fig|1185660.4.peg.2007.
- H2O + CTP + H+ -> NH3 + UTP in the cytosol_0. CTP aminohydrolase (EC 3.5.4.13), encoded by fig|1185660.4.peg.2648.
- H2O + ATP + L-Glutamine + UTP -> ADP + Phosphate + L-Glutamate + CTP + 2 H+ in the cytosol_0. UTP L glutamine amido ligase ADP forming (EC 6.3.4.2), encoded by fig|1185660.4.peg.1757 or fig|1185660.4.peg.2007.
- ATP + UDP <-> ADP + UTP in the cytosol_0. ATP UDP phosphotransferase (EC 2.7.4.6), encoded by fig|1185660.4.peg.2232.
- H2O + dCMP -> Phosphate + Deoxycytidine in the cytosol_0. 2'-Deoxycytidine 5'-monophosphate phosphohydrolase (EC 3.1.3.-, 3.1.3.5), encoded by fig|1185660.4.peg.1452.
- H2O + H+ + Deoxycytidine -> NH3 + Deoxyuridine in the cytosol_0. Deoxycytidine aminohydrolase (EC 3.5.4.14, 3.5.4.5), encoded by fig|1185660.4.peg.2394.
- H2O + H+ + Cytosine -> NH3 + Uracil in the cytosol_0. Cytosine aminohydrolase (EC 3.5.4.1), encoded by fig|1185660.4.peg.664.
- Uracil + ribose-5-phosphate -> H2O + Pseudouridine 5'-phosphate in the cytosol_0. uracil hydro lyase adding D ribose 5 phosphatepseudouridine 5 phosphate forming (EC 3.2.-.-, 4.2.1.70), encoded by ((fig|1185660.4.peg.2837 or fig|1185660.4.peg.2628 or fig|1185660.4.peg.2862) and fig|1185660.4.peg.2593) or (unknown gene and fig|1185660.4.peg.285 and fig|1185660.4.peg.4566 and fig|1185660.4.peg.2089 and fig|1185660.4.peg.3755 and unknown gene).
- Uracil + PRPP -> PPi + H+ + UMP in the cytosol_0. UMP diphosphate phospho alpha D ribosyltransferase (EC 2.4.2.9), encoded by fig|1185660.4.peg.2162 and unknown gene.
- H2O + UMP -> Phosphate + Uridine in the cytosol_0. Uridine 5'-monophosphate phosphohydrolase (EC 3.1.3.5), encoded by fig|1185660.4.peg.1452.
- ATP + H+ + UMP <-> ADP + UDP in the cytosol_0. ATP UMP phosphotransferase (EC 2.7.4.14, 2.7.4.22, 2.7.4.4), encoded by fig|1185660.4.peg.3265 or fig|1185660.4.peg.3224.
- PRPP + Orotate -> PPi + H+ + Orotidylic acid in the cytosol_0. Orotidine 5 phosphate diphosphate phospho alpha D ribosyl transferase (EC 2.4.2.10), encoded by fig|1185660.4.peg.3780 or fig|1185660.4.peg.1060.
- H+ + Orotidylic acid -> CO2 + UMP in the cytosol_0. orotidine 5 phosphate carboxy lyase UMP forming (EC 4.1.1.23), encoded by fig|1185660.4.peg.4114.
- H2O + S-Dihydroorotate <-> H+ + N-Carbamoyl-L-aspartate in the cytosol_0. (S)-Dihydroorotate amidohydrolase (EC 3.5.2.3), encoded by fig|1185660.4.peg.2015 or fig|1185660.4.peg.1499.
- H2O + CMP -> Phosphate + Cytidine in the cytosol_0. Cytidine-5'-monophosphate phosphohydrolase (EC 3.1.3.5, 3.1.3.91), encoded by fig|1185660.4.peg.1452.
- ITP + Cytidine <-> CMP + H+ + IDP in the cytosol_0. ITP:cytidine 5'-phosphotransferase (EC 2.7.1.48), encoded by fig|1185660.4.peg.2405.
- H2O + H+ + Cytidine -> NH3 + Uridine in the cytosol_0. Cytidine aminohydrolase (EC 3.5.4.5), encoded by fig|1185660.4.peg.2394.
- H2O + H+ + 5-Methylcytosine -> NH3 + Thymine in the cytosol_0. 5-Methylcytosine aminohydrolase (EC 3.5.4.1), encoded by fig|1185660.4.peg.664.
- H2O + UppppU -> UTP + H+ + UMP in the cytosol_0. P1 P4 bis5 uridyl tetraphosphate uridylohydrolase (EC 3.6.1.17), encoded by fig|1185660.4.peg.1130.
- H2O + 2 ATP + L-Glutamine + H2CO3 -> 2 ADP + Phosphate + L-Glutamate + 2 H+ + Carbamoylphosphate in the cytosol_0. hydrogen carbonate L glutamine amido ligase ADP forming carbamate phosphorylating (EC 6.3.5.5), encoded by fig|1185660.4.peg.1910 and fig|1185660.4.peg.1908.
- L-Aspartate + Carbamoylphosphate -> Phosphate + H+ + N-Carbamoyl-L-aspartate in the cytosol_0. Carbamoyl-phosphate:L-aspartate carbamoyltransferase (EC 2.1.3.2), encoded by fig|1185660.4.peg.3128.
- H2O + Hydrouracil -> H+ + 3-Ureidopropanoate in the cytosol_0. 5,6-Dihydrouracil amidohydrolase (EC 3.5.2.2), encoded by fig|1185660.4.peg.3381 or fig|1185660.4.peg.2778 or fig|1185660.4.peg.2895 or fig|1185660.4.peg.2831.
- H2O + Dihydrothymine -> H+ + 3-Ureidoisobutyrate in the cytosol_0. 5,6-Dihydrothymine amidohydrolase (EC 3.5.2.2), encoded by fig|1185660.4.peg.3381 or fig|1185660.4.peg.2895 or fig|1185660.4.peg.2831 or fig|1185660.4.peg.2778.